Reactions with no subsystem in Lachnospiraceae bacterium 3_1_57FAA_CT1 (part 1 of 2)
Subsystem of 658086.0 (lanl/friendlyNets), a genome-scale metabolic model of Lachnospiraceae bacterium 3_1_57FAA_CT1. It holds 254 reactions and 261 genes.

reaction | equation | compartment | EC | gene rule | PMID
palmitoyl-lipoteichoic acid synthesis (n=24), linked, glucose substituted | 24 UDP-glucose + Palmitoyllipoteichoic acid (n=24), linked, unsubstituted <-> 24 UDP + Palmitoyllipoteichoic acid (n=24), linked, glucose substituted | cytosol | 2.4.1.52 | EGN41038.1 | -
FACOAL160(ISO) | fa6 + ATP + CoA -> AMP + fa6coa + PPi | cytosol | 6.2.1.3 | EGN32201.1 or EGN48029.1 | -
isohexadecanoyl-1-acylglycerol-3-phosphate O-acyltransferase | 1-isohexadecanoyl-sn-glycerol 3-phosphate + fa6coa -> CoA + H+ + 1,2-diisohexadecanoyl-sn-glycerol 3-phosphate | cytosol | 2.3.1.51 | EGN40330.2 | -
isohexadecanoyl-phosphatidate cytidylyltransferase | CTP + 1,2-diisohexadecanoyl-sn-glycerol 3-phosphate -> CDP-1,2-diisohexadecanoylglycerol + PPi + H+ | cytosol | 2.7.7.41 | EGN39999.1 | -
isohexadecanoyl-CDPdiacylglycerol:sn-glycerol-3-phosphate 3-phosphatidyltransferase | Glycerol-3-phosphate + CDP-1,2-diisohexadecanoylglycerol <-> Diisohexadecanoylphosphatidylglycerophosphate + CMP | cytosol | 2.7.8.5 | EGN40270.1 | -
DNA replication | -> DNA replication | cytosol | - | (EPC05121.1 and EGN33176.1 and (EGN41450.1 or EGN31890.1) and (EGN47598.1 or EGN44080.1) and (EGN32968.1 or EGN46238.1 or EGN31908.1) and EGN41123.1 and EGN33172.1 and EGN30701.1 and (EGN33281.1 or EGN32953.1) and EGN48296.1 and EGN43246.1 and EGN33171.1 and EGN41122.1 and EGN33175.1 and (EGN46611.1 or EPC05058.1) and EGN34130.1 and EGN34622.1) or EGN37880.1 or EGN39989.1 or EGN41731.1 | -
biomass | 0.00719528 Siroheme + 0.00719528 Mn2+ + 0.0251172 Phosphatidylglycerol dioctadecanoyl + 0.0251172 phosphatidylethanolamine dioctadecanoyl + 0.00719528 Heme + 0.0251172 Stearoylcardiolipin (B. subtilis) + 0.00309563 Stearoyllipoteichoic acid (n=24), linked, N-acetyl-D-glucosamine + 0.00309563 tcam + 0.00719528 Ca2+ + 0.00309563 Stearoyllipoteichoic acid (n=24), linked, D-alanine substituted + 0.00719528 Cl- + 0.0116907 dGTP + 0.00719528 S-Adenosyl-L-methionine + 0.409331 Glycine + 0.176189 L-Phenylalanine + RNA transcription + Protein biosynthesis + 0.161028 L-Proline + 0.00719528 Calomide + 0.00719528 Tetrahydrofolate + 0.00719528 FAD + 0.0544956 L-Tryptophan + 0.0151845 TTP + 0.0424026 GTP + 0.00309563 glycerol teichoic acid (n=45), linked, unsubstituted + 0.11104 L-Tyrosine + 0.186842 L-Threonine + 0.00309563 Stearoyllipoteichoic acid (n=24), linked, unsubstituted + 0.267561 L-Alanine + 0.00719528 Sulfate + 0.0261242 CTP + 0.00309563 Stearoyllipoteichoic acid (n=24), linked, glucose substituted + 0.261005 L-Glutamine + 41.2914 ATP + 0.00719528 NADP + 0.056954 L-Cysteine + 0.00719528 Fe2+ + 0.00719528 BIOT + 0.193398 L-Arginine + 0.00719528 Putrescine + 0.34746 L-Leucine + 0.00719528 UDP-N-acetylglucosamine + 0.00719528 CoA + 0.00719528 ACP + 0.00719528 Spermidine + 0.148326 L-Aspartate + 0.00719528 TPP + 0.00309563 glycerol teichoic acid (n=45), linked, D-ala substituted + 0.00719528 Mg + 0.00309563 Bactoprenyl diphosphate + 0.00719528 NAD + DNA replication + 0.261005 L-Glutamate + 0.00309563 Peptidoglycan polymer (n subunits) + 0.0151845 dATP + 0.00719528 FMN + 0.00719528 K+ + 0.216753 L-Serine + 0.00719528 GSH + 0.00719528 Zn2+ + 0.00719528 Menaquinone 8 + 0.307716 L-Valine + 0.148326 L-Asparagine + 41.257 H+ + 0.0819482 L-Histidine + 0.113498 L-Methionine + 0.0116907 dCTP + 0.00719528 Riboflavin + 0.270429 L-Isoleucine + 0.0282247 UTP + 0.00719528 5-Methyltetrahydrofolate + 0.00719528 fe3 + 0.323695 L-Lysine + 0.00719528 10-Formyltetrahydrofolate + 0.00309563 glycerol teichoic acid (n=45), linked, glucose substituted + 0.00719528 Ubiquinone-8 + 0.00719528 Co2+ + 0.00719528 Cu2+ + 0.00719528 Pyridoxal phosphate + 0.00719528 2-Demethylmenaquinone 8 -> 0.00719528 apo-ACP + Biomass + 0.00719528 Cobinamide + 41.2498 Phosphate + 0.00719528 Dimethylbenzimidazole + 41.257 ADP + 0.0123825 Peptidoglycan polymer (n-1 subunits) + 45.354 H2O + 0.184897 PPi | cytosol | - | - | -
Teichoic acid (glucose substituted) export | Prenol-45n teichoic acid-glucose substituted + Peptidoglycan polymer (n-1 subunits) <-> glycerol teichoic acid (n=45), linked, glucose substituted + H+ + Undecaprenylphosphate | cytosol | 3.6.3.40 | EGN42324.1 and EGN42325.2 | -
Teichoic acid (unsubstituted) export | Prenol-45n teichoic acid + Peptidoglycan polymer (n-1 subunits) <-> glycerol teichoic acid (n=45), linked, unsubstituted + H+ + Undecaprenylphosphate | cytosol | 3.6.3.40 | EGN42324.1 and EGN42325.2 | -
Teichoic acid (D-alanine substituted) export | Prenol-45n teichoic acid-alanine substituted + Peptidoglycan polymer (n-1 subunits) <-> glycerol teichoic acid (n=45), linked, D-ala substituted + H+ + Undecaprenylphosphate | cytosol | 3.6.3.40 | EGN42324.1 and EGN42325.2 | -
Peptidoglycan subunit synthesis | Undecaprenyl-diphospho-N-acetylmuramoyl--N-acetylglucosamine-L-ala-D-glu-meso-2-6-diaminopimeloyl-D-ala-D-ala + Peptidoglycan polymer (n-1 subunits) <-> Bactoprenyl diphosphate + Peptidoglycan polymer (n subunits) | cytosol | - | EGN35838.1 or EGN31457.1 | -
aminopeptidase | gly-asp-L + H2O <-> Glycine + L-Aspartate | cytosol | 3.4.13.18 | EGN41281.1 or EGN47964.1 or EGN37698.1 or EGN34645.1 or EGN44848.1 or EGN42884.1 | -
Gly-Phe aminopeptidase | Gly-Phe + H2O <-> L-Phenylalanine + Glycine | cytosol | 3.4.11.2 | EGN41281.1 or EGN47964.1 or EGN37698.1 or EGN34645.1 or EGN44848.1 or EGN42884.1 | -
aminopeptidase | H2O + L-alanylglycine <-> L-Alanine + Glycine | cytosol | 3.4.13.18 | EGN41281.1 or EGN47964.1 or EGN37698.1 or EGN34645.1 or EGN44848.1 or EGN42884.1 | -
Gly-Try aminopeptidase | Gly-Tyr + H2O <-> L-Tyrosine + Glycine | cytosol | 3.4.11.2 | EGN41281.1 or EGN47964.1 or EGN37698.1 or EGN34645.1 or EGN44848.1 or EGN42884.1 | -
aminopeptidase | Gly-Gln + H2O <-> Glycine + L-Glutamine | cytosol | 3.4.13.18 | EGN41281.1 or EGN47964.1 or EGN37698.1 or EGN34645.1 or EGN44848.1 or EGN42884.1 | -
Gly-Cys aminopeptidase | Gly-Cys + H2O <-> Glycine + L-Cysteine | cytosol | 3.4.11.2 | EGN41281.1 or EGN47964.1 or EGN37698.1 or EGN34645.1 or EGN44848.1 or EGN42884.1 | -
methionyl aminopeptidase | gly-glu-L + H2O <-> L-Glutamate + Glycine | cytosol | - | EGN41281.1 or EGN47964.1 or EGN37698.1 or EGN34645.1 or EGN44848.1 or EGN42884.1 | -
10-Formyltetrahydrofolate:L-glutamate ligase (ADP-forming) | 10-Formyltetrahydrofolate + ATP + L-Glutamate -> 10-Formyl-THF-L-glutamate + ADP + Phosphate + H+ | cytosol | 6.3.2.12, 6.3.2.17 | (EGN31328.1 or EGN41766.1) and (EGN31328.1 or EGN41766.1) | -
methionyl aminopeptidase | H2O + ala-L-glu-L <-> L-Glutamate + L-Alanine | cytosol | - | EGN41281.1 or EGN47964.1 or EGN37698.1 or EGN34645.1 or EGN44848.1 or EGN42884.1 | -
methionyl aminopeptidase | H2O + ala-L-Thr-L <-> L-Threonine + L-Alanine | cytosol | - | EGN41281.1 or EGN47964.1 or EGN37698.1 or EGN34645.1 or EGN44848.1 or EGN42884.1 | -
aminopeptidase | Ala-Gln + H2O <-> L-Alanine + L-Glutamine | cytosol | 3.4.13.18 | EGN41281.1 or EGN47964.1 or EGN37698.1 or EGN34645.1 or EGN44848.1 or EGN42884.1 | -
aminopeptidase | H2O + ala-L-asp-L <-> L-Alanine + L-Aspartate | cytosol | 3.4.13.18 | EGN41281.1 or EGN47964.1 or EGN37698.1 or EGN34645.1 or EGN44848.1 or EGN42884.1 | -
aminopeptidase | Ala-His + H2O <-> L-Alanine + L-Histidine | cytosol | 3.4.13.18 | EGN41281.1 or EGN47964.1 or EGN37698.1 or EGN34645.1 or EGN44848.1 or EGN42884.1 | -
methionyl aminopeptidase | met-L-ala-L + H2O + H+ <-> L-Alanine + L-Methionine | cytosol | - | EGN41281.1 or EGN47964.1 or EGN37698.1 or EGN34645.1 or EGN44848.1 or EGN42884.1 | -
UDP-N-acetylmuramate-alanine ligase | ATP + L-Alanine + UDP-MurNAc -> H2O + ADP + Phosphate + UDP-N-acetylmuramoyl-L-alanine | cytosol | - | - | -
aminopeptidase | H2O + Gly-Met <-> Glycine + L-Methionine | cytosol | 3.4.13.18 | EGN41281.1 or EGN47964.1 or EGN37698.1 or EGN34645.1 or EGN44848.1 or EGN42884.1 | -
Gly-Leu aminopeptidase | Gly-Leu + H2O <-> Glycine + L-Leucine | cytosol | 3.4.11.2 | EGN41281.1 or EGN47964.1 or EGN37698.1 or EGN34645.1 or EGN44848.1 or EGN42884.1 | -
methionyl aminopeptidase | H2O + gly-asn-L <-> Glycine + L-Asparagine | cytosol | - | EGN41281.1 or EGN47964.1 or EGN37698.1 or EGN34645.1 or EGN44848.1 or EGN42884.1 | -
Lysophospholipase L1 (2-acylglycerophosphoethanolamine, n-C16:1) (periplasm) | 1-Acyl-sn-glycero-3-phosphoethanolamine hexadec-9-enoyl + H2O <-> Glycerophosphoethanolamine + hexadecenoate + H+ | cytosol | 3.1.1.5 | EGN32381.1 or EGN34305.1 | -
Lysophospholipase L2 (2-acylglycerophosphoethanolamine, n-C12:0) | 2-Acyl-sn-glycero-3-phosphoethanolamine dodecanoyl + H2O <-> H+ + Glycerophosphoethanolamine + ddca | cytosol | 3.1.1.5 | EGN32381.1 or EGN34305.1 | -
Lysophospholipase L1 (2-acylglycerophosphoethanolamine, n-C18:1) (periplasm) | L-2-Lysophosphatidylethanolamine + H2O <-> H+ + Glycerophosphoethanolamine + octadecenoate | cytosol | 3.1.1.5 | EGN32381.1 or EGN34305.1 | -
Lysophospholipase L2 (2-acylglycerophosphoethanolamine, n-C16:0) | 2-Acyl-sn-glycero-3-phosphoethanolamine (n-C16:0) + H2O <-> Palmitate + H+ + Glycerophosphoethanolamine | cytosol | 3.1.1.5 | EGN32381.1 or EGN34305.1 | -
Lysophospholipase L1 (2-acylglycerophosphotidate, n-C16:0) (periplasm) | 1-hexadecanoyl-sn-glycerol 3-phosphate + H2O <-> 2 H+ + Glycerol-3-phosphate + Palmitate | cytosol | 3.1.1.5 | EGN32381.1 or EGN34305.1 | -
isopentadecanoyl-CDPdiacylglycerol:sn-glycerol-3-phosphate 3-phosphatidyltransferase | Glycerol-3-phosphate + CDP-1,2-diisopentadecanoylglycerol <-> Diisopentadecanoylphosphatidylglycerophosphate + CMP | cytosol | 2.7.8.5 | EGN40270.1 | -
Lysophospholipase L2 (2-acylglycerophosphotidate, n-C12:0) | 2-dodecanoyl-sn-glycerol 3-phosphate + H2O <-> ddca + 2 H+ + Glycerol-3-phosphate | cytosol | 3.1.1.5 | EGN32381.1 or EGN34305.1 | -
Lysophospholipase L1 (2-acylglycerophosphotidate, n-C12:0) (periplasm) | 1-dodecanoyl-sn-glycerol 3-phosphate + H2O <-> H+ + Glycerol-3-phosphate + ddca | cytosol | 3.1.1.5 | EGN32381.1 or EGN34305.1 | -
Lysophospholipase L2 (2-acylglycerophosphotidate, n-C18:1) | 2-octadec-11-enoyl-sn-glycerol 3-phosphate + H2O <-> octadecenoate + 2 H+ + Glycerol-3-phosphate | cytosol | 3.1.1.5 | EGN32381.1 or EGN34305.1 | -
Lysophospholipase L1 (2-acylglycerophosphotidate, n-C18:1) (periplasm) | 1-octadec-11-enoyl-sn-glycerol 3-phosphate + H2O <-> 2 H+ + Glycerol-3-phosphate + octadecenoate | cytosol | 3.1.1.5 | EGN32381.1 or EGN34305.1 | -
anteisopentadecanoyl-CDPdiacylglycerol:sn-glycerol-3-phosphate 3-phosphatidyltransferase | CDP-1,2-dianteisopentadecanoylglycerol + Glycerol-3-phosphate <-> Dianteisopentadecanoylphosphatidylglycerophosphate + CMP | cytosol | 2.7.8.5 | EGN40270.1 | -
Phosphatidylglycerol synthase (n-C16:0) | CDP-1,2-dihexadecanoylglycerol + Glycerol-3-phosphate <-> Phosphatidylglycerophosphate dihexadecanoyl + CMP | cytosol | 2.7.8.5 | EGN40270.1 | -
Phosphatidylglycerol synthase (n-C18:1) | CDP-1,2-dioctadec-11-enoylglycerol + Glycerol-3-phosphate <-> Phosphatidylglycerophosphate dioctadec-11-enoyl + CMP | cytosol | 2.7.8.5 | EGN40270.1 | -
Lysophospholipase L2 (2-acylglycerophosphotidate, n-C18:0) | 2-octadecanoyl-sn-glycerol 3-phosphate + H2O <-> ocdca + 2 H+ + Glycerol-3-phosphate | cytosol | 3.1.1.5 | EGN32381.1 or EGN34305.1 | -
Lysophospholipase L1 (2-acylglycerophosphotidate, n-C18:0) (periplasm) | H2O + 1-octadecanoyl-sn-glycerol 3-phosphate <-> H+ + Glycerol-3-phosphate + ocdca | cytosol | 3.1.1.5 | EGN32381.1 or EGN34305.1 | -
Lysophospholipase L2 (2-acylglycerophosphotidate, n-C16:1) | 2-hexadec-9-enoyl-sn-glycerol 3-phosphate + H2O <-> 2 H+ + Glycerol-3-phosphate + hexadecenoate | cytosol | 3.1.1.5 | EGN32381.1 or EGN34305.1 | -
glycerol-3-phosphate acyltransferase (C12:0) | Glycerol-3-phosphate + Dodecanoyl-ACP -> ACP + 1-dodecanoyl-sn-glycerol 3-phosphate | cytosol | 2.3.1.15 | EGN34124.1 or EGN42174.1 or EGN46613.2 | -
acyl-[acyl-carrier-protein] synthetase  (n-C16:1) | ATP + ACP + hexadecenoate -> Hexadecenoyl-ACP + PPi + AMP + 2 H+ | cytosol | 6.2.1.20 | EGN34124.1 or EGN42174.1 or EGN46613.2 | -
1-hexadec-7-enoyl-sn-glycerol 3-phosphate O-acyltransferase (n-C16:1) | 1-hexadec-9-enoyl-sn-glycerol 3-phosphate + H+ + Hexadecenoyl-ACP -> ACP + 1,2-dihexadec-9-enoyl-sn-glycerol 3-phosphate | cytosol | 2.3.1.51 | EGN40330.2 | -
laurate-[acyl-carrier-protein] ligase | ATP + ddca + ACP -> PPi + AMP + H+ + Dodecanoyl-ACP | cytosol | 6.2.1.20 | EGN34124.1 or EGN42174.1 or EGN46613.2 | -
1-tetradecanoyl-sn-glycerol 3-phosphate O-acyltransferase (n-C12:0) | Dodecanoyl-ACP + H+ + 1-dodecanoyl-sn-glycerol 3-phosphate -> 1,2-didodecanoyl-sn-glycerol 3-phosphate + ACP | cytosol | 2.3.1.51 | EGN40330.2 | -
acyl-[acyl-carrier-protein] synthetase  (n-C14:1) | ATP + ACP + tetradecenoate -> PPi + AMP + 2 H+ + Tetradecenoyl-ACP | cytosol | 6.2.1.20 | EGN34124.1 or EGN42174.1 or EGN46613.2 | -
1-tetradec-7-enoyl-sn-glycerol 3-phosphate O-acyltransferase (n-C14:1) | Tetradecenoyl-ACP + H+ + 1-tetradec-7-enoyl-sn-glycerol 3-phosphate -> ACP + 1,2-ditetradec-7-enoyl-sn-glycerol 3-phosphate | cytosol | 2.3.1.51 | EGN40330.2 | -
CDP-diacylglycerol synthetase (n-C14:1) | 1,2-ditetradec-7-enoyl-sn-glycerol 3-phosphate + CTP -> CDP-1,2-ditetradec-7-enoylglycerol + PPi + H+ | cytosol | 2.7.7.41 | EGN39999.1 | -
Phosphatidylglycerol synthase (n-C14:1) | Glycerol-3-phosphate + CDP-1,2-ditetradec-7-enoylglycerol <-> Phosphatidylglycerophosphate ditetradec-7-enoyl + CMP | cytosol | 2.7.8.5 | EGN40270.1 | -
glycerol-3-phosphate acyltransferase (C14:1) | 2 H+ + Glycerol-3-phosphate + Tetradecenoyl-ACP -> ACP + 1-tetradec-7-enoyl-sn-glycerol 3-phosphate | cytosol | 2.3.1.15 | EGN34124.1 or EGN42174.1 or EGN46613.2 | -
Lysophospholipase L1 (2-acylglycerophosphotidate, n-C14:1) (periplasm) | 1-tetradec-7-enoyl-sn-glycerol 3-phosphate + H2O -> tetradecenoate + 2 H+ + Glycerol-3-phosphate | cytosol | 3.1.1.5 | EGN32381.1 or EGN34305.1 | -
Phosphatidylglycerol synthase (n-C18:0) | Glycerol-3-phosphate + CDP-1,2-dioctadecanoylglycerol <-> Phosphatidylglycerophosphate dioctadecanoyl + CMP | cytosol | 2.7.8.5 | EGN40270.1 | -
phosphatidylglycerol phosphate phosphatase (n-C18:0) | H2O + Phosphatidylglycerophosphate dioctadecanoyl -> Phosphate + H+ + Phosphatidylglycerol dioctadecanoyl | cytosol | 3.1.3.27 | - | -
stearoyl-cardiolipin synthase | 2 Phosphatidylglycerol dioctadecanoyl -> Glycerol + Stearoylcardiolipin (B. subtilis) | cytosol | - | - | -
Lysophospholipase L2 (2-acylglycerophosphotidate, n-C16:0) | 2-hexadecanoyl-sn-glycerol 3-phosphate + H2O <-> 2 H+ + Glycerol-3-phosphate + Palmitate | cytosol | 3.1.1.5 | EGN32381.1 or EGN34305.1 | -
Lysophospholipase L2 (2-acylglycerophosphotidate, n-C14:0) | 2-tetradecanoyl-sn-glycerol 3-phosphate + H2O <-> 2 H+ + Glycerol-3-phosphate + Myristic acid | cytosol | 3.1.1.5 | EGN32381.1 or EGN34305.1 | -
Glycerophosphodiester phosphodiesterase (Glycerophosphoserine) | Glycerophosphoserine + H2O <-> L-Serine + H+ + Glycerol-3-phosphate | cytosol | 3.1.4.46 | EGN41303.1 or EGN33786.1 or EGN47497.1 | -
Phosphatidylserine syntase (n-C18:0) | L-Serine + CDP-1,2-dioctadecanoylglycerol -> CMP + 2 H+ + phosphatidylserine dioctadecanoyl | cytosol | 2.7.8.8 | - | -
Phosphatidylserine decarboxylase (n-C18:0) | phosphatidylserine dioctadecanoyl + 2 H+ -> CO2 + phosphatidylethanolamine dioctadecanoyl | cytosol | 4.1.1.65 | - | -
anteisoheptadecanoyl-CDPdiacylglycerol:sn-glycerol-3-phosphate 3-phosphatidyltransferase | Glycerol-3-phosphate + CDP-1,2-dianteisoheptadecanoylglycerol <-> Dianteisoheptadecanoylphosphatidylglycerophosphate + CMP | cytosol | 2.7.8.5 | EGN40270.1 | -
Phosphatidylglycerol synthase (n-C14:0) | CDP-1,2-ditetradecanoylglycerol + Glycerol-3-phosphate <-> Phosphatidylglycerophosphate ditetradecanoyl + CMP | cytosol | 2.7.8.5 | EGN40270.1 | -
isoheptadecanoyl-CDPdiacylglycerol:sn-glycerol-3-phosphate 3-phosphatidyltransferase | CDP-1,2-diisoheptadecanoylglycerol + Glycerol-3-phosphate <-> Diisoheptadecanoylphosphatidylglycerophosphate + CMP | cytosol | 2.7.8.5 | EGN40270.1 | -
glycerol-3-phosphate acyltransferase (C16:0) | 2 H+ + Glycerol-3-phosphate + Palmitoyl-ACP -> ACP + 1-hexadecanoyl-sn-glycerol 3-phosphate | cytosol | 2.3.1.15 | EGN34124.1 or EGN42174.1 or EGN46613.2 | -
1-hexadecanoyl-sn-glycerol 3-phosphate O-acyltransferase (n-C16:0) | Palmitoyl-ACP + H+ + 1-hexadecanoyl-sn-glycerol 3-phosphate -> 1,2-dihexadecanoyl-sn-glycerol 3-phosphate + ACP | cytosol | 2.3.1.51 | EGN40330.2 | -
CDP-diacylglycerol synthetase (n-C16:0) | CTP + 1,2-dihexadecanoyl-sn-glycerol 3-phosphate -> PPi + H+ + CDP-1,2-dihexadecanoylglycerol | cytosol | 2.7.7.41 | EGN39999.1 | -
palmitoyl-1-acylglycerol-3-phosphate O-acyltransferase | Palmitoyl-CoA + 1-hexadecanoyl-sn-glycerol 3-phosphate -> CoA + 1,2-dihexadecanoyl-sn-glycerol 3-phosphate | cytosol | 2.3.1.51 | EGN40330.2 | -
Lysophospholipase L1 (2-acylglycerophosphotidate, n-C16:1) (periplasm) | H2O + 1-hexadec-9-enoyl-sn-glycerol 3-phosphate <-> 2 H+ + Glycerol-3-phosphate + hexadecenoate | cytosol | 3.1.1.5 | EGN32381.1 or EGN34305.1 | -
isotetradecanoyl-CDPdiacylglycerol:sn-glycerol-3-phosphate 3-phosphatidyltransferase | Glycerol-3-phosphate + CDP-1,2-diisotetradecanoylglycerol <-> Diisotetradecanoylphosphatidylglycerophosphate + CMP | cytosol | 2.7.8.5 | EGN40270.1 | -
Lysophospholipase L1 (2-acylglycerophosphotidate, n-C14:0) (periplasm) | H2O + 1-tetradecanoyl-sn-glycerol 3-phosphate <-> H+ + Glycerol-3-phosphate + Myristic acid | cytosol | 3.1.1.5 | EGN32381.1 or EGN34305.1 | -
Phosphatidylglycerol synthase (n-C12:0) | Glycerol-3-phosphate + CDP-1,2-didodecanoylglycerol <-> Phosphatidylglycerophosphate didodecanoyl + CMP | cytosol | 2.7.8.5 | EGN40270.1 | -
Phosphatidylglycerol synthase (n-C16:1) | Glycerol-3-phosphate + CDP-1,2-dihexadec-9-enoylglycerol <-> Phosphatidylglycerophosphate dihexadec-9-enoyl + CMP | cytosol | 2.7.8.5 | EGN40270.1 | -
Lysophospholipase L2 (2-acylglycerophosphoethanolamine, n-C14:0) | 2-Acyl-sn-glycero-3-phosphoethanolamine tetradecanoyl + H2O <-> Myristic acid + H+ + Glycerophosphoethanolamine | cytosol | 3.1.1.5 | EGN32381.1 or EGN34305.1 | -
Lysophospholipase L2 (2-acylglycerophosphoethanolamine, n-C18:1) | 2-Acyl-sn-glycero-3-phosphoethanolamine octadec-11-enoyl + H2O <-> H+ + Glycerophosphoethanolamine + octadecenoate | cytosol | 3.1.1.5 | EGN32381.1 or EGN34305.1 | -
Lysophospholipase L2 (2-acylglycerophosphoethanolamine, n-C18:0) | 2-Acyl-sn-glycero-3-phosphoethanolamine (n-C18:0) + H2O <-> H+ + Glycerophosphoethanolamine + ocdca | cytosol | 3.1.1.5 | EGN32381.1 or EGN34305.1 | -
Lysophospholipase L1 (2-acylglycerophosphoethanolamine, n-C14:0) (periplasm) | 1-Acyl-sn-glycero-3-phosphoethanolamine tetradecanoyl + H2O <-> H+ + Glycerophosphoethanolamine + Myristic acid | cytosol | 3.1.1.5 | EGN32381.1 or EGN34305.1 | -
Lysophospholipase L1 (2-acylglycerophosphoethanolamine, n-C12:0) (periplasm) | 1-Acyl-sn-glycero-3-phosphoethanolamine dodecanoyl + H2O <-> H+ + Glycerophosphoethanolamine + ddca | cytosol | 3.1.1.5 | EGN32381.1 or EGN34305.1 | -
Lysophospholipase L1 (2-acylglycerophosphoethanolamine, n-C16:0) (periplasm) | 1-Acyl-sn-glycero-3-phosphoethanolamine hexadecanoyl + H2O <-> H+ + Palmitate + Glycerophosphoethanolamine | cytosol | 3.1.1.5 | EGN32381.1 or EGN34305.1 | -
Lysophospholipase L1 (2-acylglycerophosphoglycerol, n-C16:0) (periplasm) | 1-Acyl-sn-glycero-3-phosphoglycerol hexadecanoyl + H2O <-> H+ + Palmitate + Glycerophosphoglycerol | cytosol | 3.1.1.5 | EGN32381.1 or EGN34305.1 | -
Lysophospholipase L2 (2-acylglycerophosphoglycerol, n-C16:0) | 2-Acyl-sn-glycero-3-phosphoglycerol hexadecanoyl + H2O <-> H+ + Palmitate + Glycerophosphoglycerol | cytosol | 3.1.1.5 | EGN32381.1 or EGN34305.1 | -
Glycerophosphodiester phosphodiesterase (Glycerophosphoglycerol) | Glycerophosphoglycerol + H2O -> Glycerol + H+ + Glycerol-3-phosphate | cytosol | 3.1.4.46 | EGN41303.1 or EGN33786.1 or EGN47497.1 | -
Lysophospholipase L1 (2-acylglycerophosphoglycerol, n-C16:1) (periplasm) | 1-Acyl-sn-glycero-3-phosphoglycerol hexadec-9-enoyl + H2O <-> H+ + Glycerophosphoglycerol + hexadecenoate | cytosol | 3.1.1.5 | EGN32381.1 or EGN34305.1 | -
Lysophospholipase L2 (2-acylglycerophosphoglycerol, n-C12:0) | 2-Acyl-sn-glycero-3-phosphoglycerol dodecanoyl + H2O <-> H+ + ddca + Glycerophosphoglycerol | cytosol | 3.1.1.5 | EGN32381.1 or EGN34305.1 | -
Lysophospholipase L1 (2-acylglycerophosphoglycerol, n-C12:0) (periplasm) | 1-Acyl-sn-glycero-3-phosphoglycerol dodecanoyl + H2O <-> H+ + ddca + Glycerophosphoglycerol | cytosol | 3.1.1.5 | EGN32381.1 or EGN34305.1 | -
Lysophospholipase L1 (2-acylglycerophosphoglycerol, n-C18:0) (periplasm) | 1-Acyl-sn-glycero-3-phosphoglycerol octadecanoyl + H2O <-> H+ + ocdca + Glycerophosphoglycerol | cytosol | 3.1.1.5 | EGN32381.1 or EGN34305.1 | -
Lysophospholipase L2 (2-acylglycerophosphoglycerol, n-C18:0) | 2-Acyl-sn-glycero-3-phosphoglycerol octadecanoyl + H2O <-> H+ + ocdca + Glycerophosphoglycerol | cytosol | 3.1.1.5 | EGN32381.1 or EGN34305.1 | -
Lysophospholipase L1 (2-acylglycerophosphoglycerol, n-C14:1) (periplasm) | 1-Acyl-sn-glycero-3-phosphoglycerol tetradec-7-enoyl + H2O <-> H+ + Glycerophosphoglycerol + tetradecenoate | cytosol | 3.1.1.5 | EGN32381.1 or EGN34305.1 | -
Lysophospholipase L2 (2-acylglycerophosphoglycerol, n-C14:0) | 2-Acyl-sn-glycero-3-phosphoglycerol tetradecanoyl + H2O <-> H+ + Glycerophosphoglycerol + Myristic acid | cytosol | 3.1.1.5 | EGN32381.1 or EGN34305.1 | -
Lysophospholipase L2 (2-acylglycerophosphoglycerol, n-C18:1) | 2-Acyl-sn-glycero-3-phosphoglycerol octadec-11-enoyl + H2O <-> H+ + Glycerophosphoglycerol + octadecenoate | cytosol | 3.1.1.5 | EGN32381.1 or EGN34305.1 | -
Lysophospholipase L1 (2-acylglycerophosphoglycerol, n-C14:0) (periplasm) | 1-Acyl-sn-glycero-3-phosphoglycerol tetradecanoyl + H2O <-> H+ + Glycerophosphoglycerol + Myristic acid | cytosol | 3.1.1.5 | EGN32381.1 or EGN34305.1 | -
Lysophospholipase L1 (2-acylglycerophosphoglycerol, n-C18:1) (periplasm) | 1-Acyl-sn-glycero-3-phosphoglycerol octadec-11-enoyl + H2O <-> H+ + Glycerophosphoglycerol + octadecenoate | cytosol | 3.1.1.5 | EGN32381.1 or EGN34305.1 | -
Lysophospholipase L2 (2-acylglycerophosphoglycerol, n-C16:1) | 2-Acyl-sn-glycero-3-phosphoglycerol hexadec-9-enoyl + H2O <-> H+ + Glycerophosphoglycerol + hexadecenoate | cytosol | 3.1.1.5 | EGN32381.1 or EGN34305.1 | -
fatty-acid--CoA ligase (hexadecenoate), peroxisomal | ATP + CoA + hexadecenoate -> Hexadecenoyl-CoA + PPi + AMP | cytosol | - | EGN32201.1 or EGN48029.1 | -
Lysophospholipase L2 (2-acylglycerophosphoethanolamine, n-C16:1) | 2-Acyl-sn-glycero-3-phosphoethanolamine hexadec-9-enoyl + H2O <-> H+ + Glycerophosphoethanolamine + hexadecenoate | cytosol | 3.1.1.5 | EGN32381.1 or EGN34305.1 | -
Lysophospholipase L1 (2-acylglycerophosphoethanolamine, n-C14:1) (periplasm) | 1-Acyl-sn-glycero-3-phosphoethanolamine tetradec-7-enoyl + H2O <-> H+ + Glycerophosphoethanolamine + tetradecenoate | cytosol | 3.1.1.5 | EGN32381.1 or EGN34305.1 | -
fatty-acid--CoA ligase (octadecenoate) | ATP + CoA + octadecenoate -> Octadecenoyl-CoA + PPi + AMP | cytosol | - | EGN32201.1 or EGN48029.1 | -
CDP-diacylglycerol synthetase (n-C12:0) | CTP + 1,2-didodecanoyl-sn-glycerol 3-phosphate -> CDP-1,2-didodecanoylglycerol + PPi + H+ | cytosol | 2.7.7.41 | EGN39999.1 | -
CDP-diacylglycerol synthetase (n-C16:1) | 1,2-dihexadec-9-enoyl-sn-glycerol 3-phosphate + CTP -> CDP-1,2-dihexadec-9-enoylglycerol + PPi + H+ | cytosol | 2.7.7.41 | EGN39999.1 | -
1-tetradecanoyl-sn-glycerol 3-phosphate O-acyltransferase (n-C14:0) | Myristoyl-ACP + 1-tetradecanoyl-sn-glycerol 3-phosphate + H+ -> ACP + 1,2-ditetradecanoyl-sn-glycerol 3-phosphate | cytosol | 2.3.1.51 | EGN41312.1 or EGN47492.1 or EGN40330.2 | -
CDP-diacylglycerol synthetase (n-C14:0) | CTP + 1,2-ditetradecanoyl-sn-glycerol 3-phosphate -> PPi + H+ + CDP-1,2-ditetradecanoylglycerol | cytosol | 2.7.7.41 | EGN39999.1 | -
Lactose galactohydrolase | LACT + H2O <-> D-Glucose + Galactose | cytosol | 3.2.1.108, 3.2.1.23 | EGN39584.1 or EGN35095.1 or EGN35669.1 or EGN37682.1 or EGN30710.1 or EGN31478.1 or EGN33027.1 or EGN34627.1 or EGN38775.1 or EGN39431.1 or EGN40993.1 or EGN35781.1 or EGN35710.1 or EPC05255.1 or EGN38676.1 or EGN33034.1 or EGN38965.1 or EGN41273.1 or EGN39561.1 or EGN36124.1 or EGN32221.1 or EGN32393.1 or EGN42873.1 or EGN38904.1 or EPC05254.1 or EGN31509.1 or EGN35668.1 or EGN38894.1 or EGN39565.1 or EGN32817.1 or EGN35667.1 or EGN43197.1 or EGN39562.1 or EGN31426.1 or EGN39566.1 or EGN32269.1 or EGN35036.1 or EGN47252.1 or EPC05235.1 or EGN38695.1 or EGN43316.1 | -
Maltodextrin glucosidase (maltopentaose) | Maltopentaose + H2O <-> Maltotetraose + D-Glucose | cytosol | - | EGN46369.1 | -
Maltodextrin glucosidase (maltohexaose) | H2O + Maltohexaose <-> D-Glucose + Maltopentaose | cytosol | - | EGN46369.1 | -
Maltodextrin glucosidase (maltotetraose) | H2O + Maltotetraose <-> D-Glucose + Amylotriose | cytosol | - | EGN41240.1 or EGN43046.1 | -
Maltodextrin glucosidase (maltoheptaose) | Maltoheptaose + H2O <-> D-Glucose + Maltohexaose | cytosol | - | EGN41240.1 or EGN43046.1 | -
Amylomaltase (maltohexaose) | Maltose + Maltohexaose <-> D-Glucose + Maltoheptaose | cytosol | 2.4.1.25 | EGN31409.1 | -
Maltodextrin phosphorylase (maltohexaose) | Phosphate + Maltohexaose <-> Glucose-1-phosphate + Maltopentaose | cytosol | - | EGN41350.1 or EGN31410.1 | -
Maltodextrin phosphorylase (maltopentaose) | Phosphate + Maltopentaose <-> Glucose-1-phosphate + Maltotetraose | cytosol | - | EGN41350.1 or EGN31410.1 | -
1,4-alpha-glucan-branching enzyme | Phosphate + Glycogen <-> Glucose-1-phosphate + glycogen(n-1) | cytosol | - | EGN41350.1 or EGN31410.1 | -
glycogen synthase (ADPGlc) | glycogen(n-1) + ADPglucose <-> Glycogen + ADP | cytosol | 2.4.1.21 | EGN40283.1 | -
Methyltransferase | Tetrahydropteroyltri-L-glutamate + S-Adenosyl-L-methionine -> 5-Methyltetrahydropteroyltri-L-glutamate + S-Adenosyl-homocysteine + H+ | cytosol | 2.1.1.- | EGN42071.1 | -
13-methyl-3-oxo-tetra-decanoyl-ACP:NADP+ oxidoreductase | 13-methyl-3-oxo-tetra-decanoyl-ACP + NADPH + H+ <-> 13-methyl-3-hydroxy-tetra-decanoyl-ACP + NADP | cytosol | 1.1.1.0 | EGN31948.1 | -
13-methyl-3-hydroxy-tetra-decanoyl-ACP hydro-lyase | 13-methyl-3-hydroxy-tetra-decanoyl-ACP <-> 13-methyl-trans-tetra-dec-2-enoyl-ACP + H2O | cytosol | 4.2.1.0 | EGN34119.1 | -
8-methyl-3-oxo-nonanoyl-ACP:NADP+ oxidoreductase | 8-methyl-3-oxo-nonanoyl-ACP + NADPH + H+ <-> 8-methyl-3-hydroxy-nonanoyl-ACP + NADP | cytosol | 1.1.1.0 | EGN31948.1 | -